Pyrimidine metabolism in an organism or community that the file does not name
Subsystem of P1_G3 (Mvgnu/glyclact), a genome-scale metabolic model of an organism or community that the file does not name. It holds 4 reactions and 2 genes.
The model file names no subsystems; reactions are grouped by the subsystem or pathway that their identifiers have in BiGG, VMH, KEGG or MetaCyc, so a group may be only a fragment of its pathway.

1. DCTP deaminase, EC 3.5.4.13
   CTP + H2O + H+ → Ammonium + UTP  (cytosol)
   Rhea 30335, 30336; KEGG R00568; MetaNetX MNXR97202

2. Nucleoside-triphosphatase (UTP), EC 3.1.3.2, 3.6.1.15, 3.6.1.39, 3.6.1.5
   H2O + UTP → H+ + Phosphate + UDP  (cytosol)
   Genes: IHANNKHC_02063
   KEGG R00159; MetaNetX MNXR101933

3. Dihydropyrimidinase, EC 3.5.2.2
   5,6-dihydrouracil + H2O → N-Carbamoyl-beta-alanine + H+  (cytosol)
   Rhea 16121, 16122; KEGG R02269; MetaNetX MNXR97432

4. Beta-ureidopropionase, EC 3.5.1.6
   N-Carbamoyl-beta-alanine + H2O + 2 H+ → Beta-Alanine + CO2 + Ammonium  (cytosol)
   Genes: IHANNKHC_03772
   Rhea 11184, 11185; KEGG R00905; MetaNetX MNXR96347

Genes: IHANNKHC_03772, IHANNKHC_02063